ViNE_precursor (diCenzo-GC/ViNE_Reconstruction): Calvin-Benson-Bassham cycle (part 2 of 2)
Organism: an organism or community that the file does not name
115 reactions and 328 genes.

61. phosphoglycerate kinase (NoduleIId_PHOSGLYPHOS-RXN_M)
   NoduleIId_ATP + NoduleIId_G3P ⇌ NoduleIId_ADP + NoduleIId_DPG  (M)
   Genes: NoduleIId_MtrunA17Chr6g0457691 or NoduleIId_MtrunA17Chr2g0310601

62. glyceraldehyde-3-phosphate dehydrogenase (NADP+) (phosphorylating) (NoduleIId_1.2.1.13-RXN_M)
   NoduleIId_PROTON + NoduleIId_NADPH + NoduleIId_DPG → NoduleIId_Pi + NoduleIId_NADP + NoduleIId_GAP  (M)
   Genes: NoduleIId_MtrunA17Chr8g0357071 or NoduleIId_MtrunA17Chr8g0360951 or NoduleIId_MtrunA17Chr8g0360961 or NoduleIId_MtrunA17Chr3g0122971 or NoduleIId_MtrunA17Chr4g0057861 or NoduleIId_MtrunA17Chr2g0310421 or NoduleIId_MtrunA17Chr4g0074171 or NoduleIId_MtrunA17Chr3g0144151 or NoduleIId_MtrunA17Chr6g0458861

63. phosphoglycerate kinase (NoduleIId_PHOSGLYPHOS-RXN_V)
   NoduleIId_G3P + NoduleIId_ATP ⇌ NoduleIId_DPG + NoduleIId_ADP  (V)
   Genes: NoduleIId_MtrunA17Chr6g0457691 or NoduleIId_MtrunA17Chr2g0310621 or NoduleIId_MtrunA17Chr2g0310611

64. glyceraldehyde-3-phosphate dehydrogenase (NADP+) (phosphorylating) (NoduleIId_1.2.1.13-RXN_V)
   NoduleIId_PROTON + NoduleIId_NADPH + NoduleIId_DPG → NoduleIId_Pi + NoduleIId_NADP + NoduleIId_GAP  (V)
   Genes: NoduleIId_MtrunA17Chr8g0357071 or NoduleIId_MtrunA17Chr8g0360951 or NoduleIId_MtrunA17Chr8g0360961 or NoduleIId_MtrunA17Chr4g0057861 or NoduleIId_MtrunA17Chr2g0310421 or NoduleIId_MtrunA17Chr4g0074171 or NoduleIId_MtrunA17Chr3g0144151 or NoduleIId_MtrunA17Chr6g0458861

65. fructose-bisphosphate aldolase (NoduleIIp_F16ALDOLASE-RXN_C)
   NoduleIIp_FRUCTOSE-16-DIPHOSPHATE ⇌ NoduleIIp_DIHYDROXY-ACETONE-PHOSPHATE + NoduleIIp_GAP  (C)
   Genes: NoduleIIp_MtrunA17Chr1g0179211 or NoduleIIp_MtrunA17Chr4R0220730 or NoduleIIp_MtrunA17Chr4g0035981 or NoduleIIp_MtrunA17Chr5g0429031 or NoduleIIp_MtrunA17Chr5g0429051 or NoduleIIp_MtrunA17Chr1g0208961 or NoduleIIp_MtrunA17Chr7R0297360 or NoduleIIp_MtrunA17Chr7g0265811

66. phosphoglycerate kinase (NoduleIIp_PHOSGLYPHOS-RXN_C)
   NoduleIIp_ATP + NoduleIIp_G3P ⇌ NoduleIIp_ADP + NoduleIIp_DPG  (C)
   Genes: NoduleIIp_MtrunA17Chr6g0457691 or NoduleIIp_MtrunA17Chr2g0310621 or NoduleIIp_MtrunA17Chr2g0310611

67. ribulose-phosphate 3-epimerase (NoduleIIp_RIBULP3EPIM-RXN_C)
   NoduleIIp_RIBULOSE-5P ⇌ NoduleIIp_XYLULOSE-5-PHOSPHATE  (C)
   Genes: NoduleIIp_MtrunA17Chr7g0225861 or NoduleIIp_MtrunA17Chr3g0095051 or NoduleIIp_MtrunA17Chr4g0060951

68. fructose-bisphosphate aldolase (NoduleIIp_F16ALDOLASE-RXN_H)
   NoduleIIp_FRUCTOSE-16-DIPHOSPHATE ⇌ NoduleIIp_DIHYDROXY-ACETONE-PHOSPHATE + NoduleIIp_GAP  (H)
   Genes: NoduleIIp_MtrunA17Chr1g0179211 or NoduleIIp_MtrunA17Chr4R0220730 or NoduleIIp_MtrunA17Chr4g0035981 or NoduleIIp_MtrunA17Chr5g0429031 or NoduleIIp_MtrunA17Chr5g0429051 or NoduleIIp_MtrunA17Chr1g0208981 or NoduleIIp_MtrunA17Chr5g0447091 or NoduleIIp_MtrunA17Chr1g0208961 or NoduleIIp_MtrunA17Chr7R0297360 or NoduleIIp_MtrunA17Chr7g0265811 or NoduleIIp_MtrunA17Chr4g0035951 or NoduleIIp_MtrunA17Chr1g0160931

69. SEDOBISALDOL-RXN (NoduleIIp_SEDOBISALDOL-RXN_H)
   NoduleIIp_DIHYDROXY-ACETONE-PHOSPHATE + NoduleIIp_ERYTHROSE-4P → NoduleIIp_D-SEDOHEPTULOSE-1-7-P2  (H)

70. sedoheptulose-bisphosphatase (NoduleIIp_SEDOHEPTULOSE-BISPHOSPHATASE-RXN_H)
   NoduleIIp_WATER + NoduleIIp_D-SEDOHEPTULOSE-1-7-P2 → NoduleIIp_Pi + NoduleIIp_D-SEDOHEPTULOSE-7-P  (H)
   Genes: NoduleIIp_MtrunA17Chr3g0113101

71. transketolase (NoduleIIp_1TRANSKETO-RXN_H)
   NoduleIIp_GAP + NoduleIIp_D-SEDOHEPTULOSE-7-P ⇌ NoduleIIp_XYLULOSE-5-PHOSPHATE + NoduleIIp_RIBOSE-5P  (H)
   Genes: NoduleIIp_MtrunA17Chr1g0213271 or NoduleIIp_MtrunA17Chr4g0011301

72. D-Fructose 6-phosphate:D-glyceraldehyde-3-phosphate glycolaldehyde transferase (NoduleIIp_2TRANSKETO-RXN_H)
   NoduleIIp_XYLULOSE-5-PHOSPHATE + NoduleIIp_ERYTHROSE-4P ⇌ NoduleIIp_GAP + NoduleIIp_FRUCTOSE-6P  (H)
   Genes: NoduleIIp_MtrunA17Chr1g0213271 or NoduleIIp_MtrunA17Chr4g0011301

73. ribulose-phosphate 3-epimerase (NoduleIIp_RIBULP3EPIM-RXN_H)
   NoduleIIp_RIBULOSE-5P ⇌ NoduleIIp_XYLULOSE-5-PHOSPHATE  (H)
   Genes: NoduleIIp_MtrunA17Chr7g0225861 or NoduleIIp_MtrunA17Chr3g0095051 or NoduleIIp_MtrunA17Chr4g0060951

74. phosphoribulokinase (NoduleIIp_PHOSPHORIBULOKINASE-RXN_H)
   NoduleIIp_ATP + NoduleIIp_RIBULOSE-5P → NoduleIIp_PROTON + NoduleIIp_ADP + NoduleIIp_D-RIBULOSE-15-P2  (H)
   Genes: NoduleIIp_MtrunA17Chr5g0409821

75. phosphoglycerate kinase (NoduleIIp_PHOSGLYPHOS-RXN_H)
   NoduleIIp_G3P + NoduleIIp_ATP ⇌ NoduleIIp_ADP + NoduleIIp_DPG  (H)
   Genes: NoduleIIp_MtrunA17Chr6g0457691 or NoduleIIp_MtrunA17Chr2g0310621 or NoduleIIp_MtrunA17Chr2g0310611 or NoduleIIp_MtrunA17Chr2g0310601

76. glyceraldehyde-3-phosphate dehydrogenase (NADP+) (phosphorylating) (NoduleIIp_1.2.1.13-RXN_H)
   NoduleIIp_PROTON + NoduleIIp_NADPH + NoduleIIp_DPG → NoduleIIp_Pi + NoduleIIp_GAP + NoduleIIp_NADP  (H)
   Genes: NoduleIIp_MtrunA17Chr8g0357071 or NoduleIIp_MtrunA17Chr8g0360951 or NoduleIIp_MtrunA17Chr8g0360961 or NoduleIIp_MtrunA17Chr3g0122971 or NoduleIIp_MtrunA17Chr4g0057861 or NoduleIIp_MtrunA17Chr2g0310421 or NoduleIIp_MtrunA17Chr4g0074171 or NoduleIIp_MtrunA17Chr1g0149961 or NoduleIIp_MtrunA17Chr3g0144151 or NoduleIIp_MtrunA17Chr6g0458861 or NoduleIIp_MtrunA17Chr7g0252641

77. ribulose-bisphosphate carboxylase (NoduleIIp_RIBULOSE-BISPHOSPHATE-CARBOXYLASE-RXN_H)
   NoduleIIp_WATER + NoduleIIp_CARBON-DIOXIDE + NoduleIIp_D-RIBULOSE-15-P2 → 2 NoduleIIp_PROTON + 2 NoduleIIp_G3P  (H)
   Genes: NoduleIIp_MtrunA17Chr7g0215381 or NoduleIIp_MtrunA17Chr7g0215421 or NoduleIIp_MtrunA17Chr7g0215431 or NoduleIIp_MtrunA17Chr4g0072241 or NoduleIIp_MtrunA17Chr6g0457461 or NoduleIIp_MtrunA17Chr7g0276021 or NoduleIIp_MtrunA17Chr7g0246961 or NoduleIIp_MtrunA17Chr4g0016361 or NoduleIIp_MtrunA17Chr6g0457471 or NoduleIIp_MtrunA17Chr6g0470731 or NoduleIIp_MtrunA17Chr5R0187960 or NoduleIIp_MtrunA17Chr1g0213131 or NoduleIIp_MtrunA17Chr1g0213141

78. phosphoglycerate kinase (NoduleIIp_PHOSGLYPHOS-RXN_M)
   NoduleIIp_ATP + NoduleIIp_G3P ⇌ NoduleIIp_ADP + NoduleIIp_DPG  (M)
   Genes: NoduleIIp_MtrunA17Chr6g0457691 or NoduleIIp_MtrunA17Chr2g0310601

79. glyceraldehyde-3-phosphate dehydrogenase (NADP+) (phosphorylating) (NoduleIIp_1.2.1.13-RXN_M)
   NoduleIIp_PROTON + NoduleIIp_NADPH + NoduleIIp_DPG → NoduleIIp_Pi + NoduleIIp_NADP + NoduleIIp_GAP  (M)
   Genes: NoduleIIp_MtrunA17Chr8g0357071 or NoduleIIp_MtrunA17Chr8g0360951 or NoduleIIp_MtrunA17Chr8g0360961 or NoduleIIp_MtrunA17Chr3g0122971 or NoduleIIp_MtrunA17Chr4g0057861 or NoduleIIp_MtrunA17Chr2g0310421 or NoduleIIp_MtrunA17Chr4g0074171 or NoduleIIp_MtrunA17Chr3g0144151 or NoduleIIp_MtrunA17Chr6g0458861

80. phosphoglycerate kinase (NoduleIIp_PHOSGLYPHOS-RXN_V)
   NoduleIIp_G3P + NoduleIIp_ATP ⇌ NoduleIIp_DPG + NoduleIIp_ADP  (V)
   Genes: NoduleIIp_MtrunA17Chr6g0457691 or NoduleIIp_MtrunA17Chr2g0310621 or NoduleIIp_MtrunA17Chr2g0310611

81. glyceraldehyde-3-phosphate dehydrogenase (NADP+) (phosphorylating) (NoduleIIp_1.2.1.13-RXN_V)
   NoduleIIp_PROTON + NoduleIIp_NADPH + NoduleIIp_DPG → NoduleIIp_Pi + NoduleIIp_NADP + NoduleIIp_GAP  (V)
   Genes: NoduleIIp_MtrunA17Chr8g0357071 or NoduleIIp_MtrunA17Chr8g0360951 or NoduleIIp_MtrunA17Chr8g0360961 or NoduleIIp_MtrunA17Chr4g0057861 or NoduleIIp_MtrunA17Chr2g0310421 or NoduleIIp_MtrunA17Chr4g0074171 or NoduleIIp_MtrunA17Chr3g0144151 or NoduleIIp_MtrunA17Chr6g0458861

82. fructose-bisphosphate aldolase (NoduleIZ_F16ALDOLASE-RXN_C)
   NoduleIZ_FRUCTOSE-16-DIPHOSPHATE ⇌ NoduleIZ_DIHYDROXY-ACETONE-PHOSPHATE + NoduleIZ_GAP  (C)
   Genes: NoduleIZ_MtrunA17Chr1g0179211 or NoduleIZ_MtrunA17Chr4R0220730 or NoduleIZ_MtrunA17Chr4g0035981 or NoduleIZ_MtrunA17Chr5g0429031 or NoduleIZ_MtrunA17Chr5g0429051 or NoduleIZ_MtrunA17Chr1g0208961 or NoduleIZ_MtrunA17Chr7R0297360 or NoduleIZ_MtrunA17Chr7g0265811

83. phosphoglycerate kinase (NoduleIZ_PHOSGLYPHOS-RXN_C)
   NoduleIZ_ATP + NoduleIZ_G3P ⇌ NoduleIZ_ADP + NoduleIZ_DPG  (C)
   Genes: NoduleIZ_MtrunA17Chr6g0457691 or NoduleIZ_MtrunA17Chr2g0310621 or NoduleIZ_MtrunA17Chr2g0310611

84. ribulose-phosphate 3-epimerase (NoduleIZ_RIBULP3EPIM-RXN_C)
   NoduleIZ_RIBULOSE-5P ⇌ NoduleIZ_XYLULOSE-5-PHOSPHATE  (C)
   Genes: NoduleIZ_MtrunA17Chr7g0225861 or NoduleIZ_MtrunA17Chr3g0095051 or NoduleIZ_MtrunA17Chr4g0060951

85. fructose-bisphosphate aldolase (NoduleIZ_F16ALDOLASE-RXN_H)
   NoduleIZ_FRUCTOSE-16-DIPHOSPHATE ⇌ NoduleIZ_DIHYDROXY-ACETONE-PHOSPHATE + NoduleIZ_GAP  (H)
   Genes: NoduleIZ_MtrunA17Chr1g0179211 or NoduleIZ_MtrunA17Chr4R0220730 or NoduleIZ_MtrunA17Chr4g0035981 or NoduleIZ_MtrunA17Chr5g0429031 or NoduleIZ_MtrunA17Chr5g0429051 or NoduleIZ_MtrunA17Chr1g0208981 or NoduleIZ_MtrunA17Chr5g0447091 or NoduleIZ_MtrunA17Chr1g0208961 or NoduleIZ_MtrunA17Chr7R0297360 or NoduleIZ_MtrunA17Chr7g0265811 or NoduleIZ_MtrunA17Chr4g0035951 or NoduleIZ_MtrunA17Chr1g0160931

86. SEDOBISALDOL-RXN (NoduleIZ_SEDOBISALDOL-RXN_H)
   NoduleIZ_DIHYDROXY-ACETONE-PHOSPHATE + NoduleIZ_ERYTHROSE-4P → NoduleIZ_D-SEDOHEPTULOSE-1-7-P2  (H)

87. sedoheptulose-bisphosphatase (NoduleIZ_SEDOHEPTULOSE-BISPHOSPHATASE-RXN_H)
   NoduleIZ_WATER + NoduleIZ_D-SEDOHEPTULOSE-1-7-P2 → NoduleIZ_Pi + NoduleIZ_D-SEDOHEPTULOSE-7-P  (H)
   Genes: NoduleIZ_MtrunA17Chr3g0113101

88. transketolase (NoduleIZ_1TRANSKETO-RXN_H)
   NoduleIZ_GAP + NoduleIZ_D-SEDOHEPTULOSE-7-P ⇌ NoduleIZ_XYLULOSE-5-PHOSPHATE + NoduleIZ_RIBOSE-5P  (H)
   Genes: NoduleIZ_MtrunA17Chr1g0213271 or NoduleIZ_MtrunA17Chr4g0011301

89. D-Fructose 6-phosphate:D-glyceraldehyde-3-phosphate glycolaldehyde transferase (NoduleIZ_2TRANSKETO-RXN_H)
   NoduleIZ_XYLULOSE-5-PHOSPHATE + NoduleIZ_ERYTHROSE-4P ⇌ NoduleIZ_GAP + NoduleIZ_FRUCTOSE-6P  (H)
   Genes: NoduleIZ_MtrunA17Chr1g0213271 or NoduleIZ_MtrunA17Chr4g0011301

90. ribulose-phosphate 3-epimerase (NoduleIZ_RIBULP3EPIM-RXN_H)
   NoduleIZ_RIBULOSE-5P ⇌ NoduleIZ_XYLULOSE-5-PHOSPHATE  (H)
   Genes: NoduleIZ_MtrunA17Chr7g0225861 or NoduleIZ_MtrunA17Chr3g0095051 or NoduleIZ_MtrunA17Chr4g0060951

91. phosphoribulokinase (NoduleIZ_PHOSPHORIBULOKINASE-RXN_H)
   NoduleIZ_ATP + NoduleIZ_RIBULOSE-5P → NoduleIZ_PROTON + NoduleIZ_ADP + NoduleIZ_D-RIBULOSE-15-P2  (H)
   Genes: NoduleIZ_MtrunA17Chr5g0409821

92. phosphoglycerate kinase (NoduleIZ_PHOSGLYPHOS-RXN_H)
   NoduleIZ_G3P + NoduleIZ_ATP ⇌ NoduleIZ_ADP + NoduleIZ_DPG  (H)
   Genes: NoduleIZ_MtrunA17Chr6g0457691 or NoduleIZ_MtrunA17Chr2g0310621 or NoduleIZ_MtrunA17Chr2g0310611 or NoduleIZ_MtrunA17Chr2g0310601

93. glyceraldehyde-3-phosphate dehydrogenase (NADP+) (phosphorylating) (NoduleIZ_1.2.1.13-RXN_H)
   NoduleIZ_PROTON + NoduleIZ_NADPH + NoduleIZ_DPG → NoduleIZ_Pi + NoduleIZ_GAP + NoduleIZ_NADP  (H)
   Genes: NoduleIZ_MtrunA17Chr8g0357071 or NoduleIZ_MtrunA17Chr8g0360951 or NoduleIZ_MtrunA17Chr8g0360961 or NoduleIZ_MtrunA17Chr3g0122971 or NoduleIZ_MtrunA17Chr4g0057861 or NoduleIZ_MtrunA17Chr2g0310421 or NoduleIZ_MtrunA17Chr4g0074171 or NoduleIZ_MtrunA17Chr1g0149961 or NoduleIZ_MtrunA17Chr3g0144151 or NoduleIZ_MtrunA17Chr6g0458861 or NoduleIZ_MtrunA17Chr7g0252641

94. ribulose-bisphosphate carboxylase (NoduleIZ_RIBULOSE-BISPHOSPHATE-CARBOXYLASE-RXN_H)
   NoduleIZ_WATER + NoduleIZ_CARBON-DIOXIDE + NoduleIZ_D-RIBULOSE-15-P2 → 2 NoduleIZ_PROTON + 2 NoduleIZ_G3P  (H)
   Genes: NoduleIZ_MtrunA17Chr7g0215381 or NoduleIZ_MtrunA17Chr7g0215421 or NoduleIZ_MtrunA17Chr7g0215431 or NoduleIZ_MtrunA17Chr4g0072241 or NoduleIZ_MtrunA17Chr6g0457461 or NoduleIZ_MtrunA17Chr7g0276021 or NoduleIZ_MtrunA17Chr7g0246961 or NoduleIZ_MtrunA17Chr4g0016361 or NoduleIZ_MtrunA17Chr6g0457471 or NoduleIZ_MtrunA17Chr6g0470731 or NoduleIZ_MtrunA17Chr5R0187960 or NoduleIZ_MtrunA17Chr1g0213131 or NoduleIZ_MtrunA17Chr1g0213141

95. phosphoglycerate kinase (NoduleIZ_PHOSGLYPHOS-RXN_M)
   NoduleIZ_ATP + NoduleIZ_G3P ⇌ NoduleIZ_ADP + NoduleIZ_DPG  (M)
   Genes: NoduleIZ_MtrunA17Chr6g0457691 or NoduleIZ_MtrunA17Chr2g0310601

96. glyceraldehyde-3-phosphate dehydrogenase (NADP+) (phosphorylating) (NoduleIZ_1.2.1.13-RXN_M)
   NoduleIZ_PROTON + NoduleIZ_NADPH + NoduleIZ_DPG → NoduleIZ_Pi + NoduleIZ_NADP + NoduleIZ_GAP  (M)
   Genes: NoduleIZ_MtrunA17Chr8g0357071 or NoduleIZ_MtrunA17Chr8g0360951 or NoduleIZ_MtrunA17Chr8g0360961 or NoduleIZ_MtrunA17Chr3g0122971 or NoduleIZ_MtrunA17Chr4g0057861 or NoduleIZ_MtrunA17Chr2g0310421 or NoduleIZ_MtrunA17Chr4g0074171 or NoduleIZ_MtrunA17Chr3g0144151 or NoduleIZ_MtrunA17Chr6g0458861

97. phosphoglycerate kinase (NoduleIZ_PHOSGLYPHOS-RXN_V)
   NoduleIZ_G3P + NoduleIZ_ATP ⇌ NoduleIZ_DPG + NoduleIZ_ADP  (V)
   Genes: NoduleIZ_MtrunA17Chr6g0457691 or NoduleIZ_MtrunA17Chr2g0310621 or NoduleIZ_MtrunA17Chr2g0310611

98. glyceraldehyde-3-phosphate dehydrogenase (NADP+) (phosphorylating) (NoduleIZ_1.2.1.13-RXN_V)
   NoduleIZ_PROTON + NoduleIZ_NADPH + NoduleIZ_DPG → NoduleIZ_Pi + NoduleIZ_NADP + NoduleIZ_GAP  (V)
   Genes: NoduleIZ_MtrunA17Chr8g0357071 or NoduleIZ_MtrunA17Chr8g0360951 or NoduleIZ_MtrunA17Chr8g0360961 or NoduleIZ_MtrunA17Chr4g0057861 or NoduleIZ_MtrunA17Chr2g0310421 or NoduleIZ_MtrunA17Chr4g0074171 or NoduleIZ_MtrunA17Chr3g0144151 or NoduleIZ_MtrunA17Chr6g0458861

99. fructose-bisphosphate aldolase (NoduleIII_F16ALDOLASE-RXN_C)
   NoduleIII_FRUCTOSE-16-DIPHOSPHATE ⇌ NoduleIII_DIHYDROXY-ACETONE-PHOSPHATE + NoduleIII_GAP  (C)
   Genes: NoduleIII_MtrunA17Chr1g0179211 or NoduleIII_MtrunA17Chr4R0220730 or NoduleIII_MtrunA17Chr4g0035981 or NoduleIII_MtrunA17Chr5g0429031 or NoduleIII_MtrunA17Chr5g0429051 or NoduleIII_MtrunA17Chr1g0208961 or NoduleIII_MtrunA17Chr7R0297360 or NoduleIII_MtrunA17Chr7g0265811

100. phosphoglycerate kinase (NoduleIII_PHOSGLYPHOS-RXN_C)
   NoduleIII_ATP + NoduleIII_G3P ⇌ NoduleIII_ADP + NoduleIII_DPG  (C)
   Genes: NoduleIII_MtrunA17Chr6g0457691 or NoduleIII_MtrunA17Chr2g0310621 or NoduleIII_MtrunA17Chr2g0310611

101. ribulose-phosphate 3-epimerase (NoduleIII_RIBULP3EPIM-RXN_C)
   NoduleIII_RIBULOSE-5P ⇌ NoduleIII_XYLULOSE-5-PHOSPHATE  (C)
   Genes: NoduleIII_MtrunA17Chr7g0225861 or NoduleIII_MtrunA17Chr3g0095051 or NoduleIII_MtrunA17Chr4g0060951

102. fructose-bisphosphate aldolase (NoduleIII_F16ALDOLASE-RXN_H)
   NoduleIII_FRUCTOSE-16-DIPHOSPHATE ⇌ NoduleIII_DIHYDROXY-ACETONE-PHOSPHATE + NoduleIII_GAP  (H)
   Genes: NoduleIII_MtrunA17Chr1g0179211 or NoduleIII_MtrunA17Chr4R0220730 or NoduleIII_MtrunA17Chr4g0035981 or NoduleIII_MtrunA17Chr5g0429031 or NoduleIII_MtrunA17Chr5g0429051 or NoduleIII_MtrunA17Chr1g0208981 or NoduleIII_MtrunA17Chr5g0447091 or NoduleIII_MtrunA17Chr1g0208961 or NoduleIII_MtrunA17Chr7R0297360 or NoduleIII_MtrunA17Chr7g0265811 or NoduleIII_MtrunA17Chr4g0035951 or NoduleIII_MtrunA17Chr1g0160931

103. SEDOBISALDOL-RXN (NoduleIII_SEDOBISALDOL-RXN_H)
   NoduleIII_DIHYDROXY-ACETONE-PHOSPHATE + NoduleIII_ERYTHROSE-4P → NoduleIII_D-SEDOHEPTULOSE-1-7-P2  (H)

104. sedoheptulose-bisphosphatase (NoduleIII_SEDOHEPTULOSE-BISPHOSPHATASE-RXN_H)
   NoduleIII_WATER + NoduleIII_D-SEDOHEPTULOSE-1-7-P2 → NoduleIII_Pi + NoduleIII_D-SEDOHEPTULOSE-7-P  (H)
   Genes: NoduleIII_MtrunA17Chr3g0113101

105. transketolase (NoduleIII_1TRANSKETO-RXN_H)
   NoduleIII_GAP + NoduleIII_D-SEDOHEPTULOSE-7-P ⇌ NoduleIII_XYLULOSE-5-PHOSPHATE + NoduleIII_RIBOSE-5P  (H)
   Genes: NoduleIII_MtrunA17Chr1g0213271 or NoduleIII_MtrunA17Chr4g0011301

106. D-Fructose 6-phosphate:D-glyceraldehyde-3-phosphate glycolaldehyde transferase (NoduleIII_2TRANSKETO-RXN_H)
   NoduleIII_XYLULOSE-5-PHOSPHATE + NoduleIII_ERYTHROSE-4P ⇌ NoduleIII_GAP + NoduleIII_FRUCTOSE-6P  (H)
   Genes: NoduleIII_MtrunA17Chr1g0213271 or NoduleIII_MtrunA17Chr4g0011301

107. ribulose-phosphate 3-epimerase (NoduleIII_RIBULP3EPIM-RXN_H)
   NoduleIII_RIBULOSE-5P ⇌ NoduleIII_XYLULOSE-5-PHOSPHATE  (H)
   Genes: NoduleIII_MtrunA17Chr7g0225861 or NoduleIII_MtrunA17Chr3g0095051 or NoduleIII_MtrunA17Chr4g0060951

108. phosphoribulokinase (NoduleIII_PHOSPHORIBULOKINASE-RXN_H)
   NoduleIII_ATP + NoduleIII_RIBULOSE-5P → NoduleIII_PROTON + NoduleIII_ADP + NoduleIII_D-RIBULOSE-15-P2  (H)
   Genes: NoduleIII_MtrunA17Chr5g0409821

109. phosphoglycerate kinase (NoduleIII_PHOSGLYPHOS-RXN_H)
   NoduleIII_G3P + NoduleIII_ATP ⇌ NoduleIII_ADP + NoduleIII_DPG  (H)
   Genes: NoduleIII_MtrunA17Chr6g0457691 or NoduleIII_MtrunA17Chr2g0310621 or NoduleIII_MtrunA17Chr2g0310611 or NoduleIII_MtrunA17Chr2g0310601

110. glyceraldehyde-3-phosphate dehydrogenase (NADP+) (phosphorylating) (NoduleIII_1.2.1.13-RXN_H)
   NoduleIII_PROTON + NoduleIII_NADPH + NoduleIII_DPG → NoduleIII_Pi + NoduleIII_GAP + NoduleIII_NADP  (H)
   Genes: NoduleIII_MtrunA17Chr8g0357071 or NoduleIII_MtrunA17Chr8g0360951 or NoduleIII_MtrunA17Chr8g0360961 or NoduleIII_MtrunA17Chr3g0122971 or NoduleIII_MtrunA17Chr4g0057861 or NoduleIII_MtrunA17Chr2g0310421 or NoduleIII_MtrunA17Chr4g0074171 or NoduleIII_MtrunA17Chr1g0149961 or NoduleIII_MtrunA17Chr3g0144151 or NoduleIII_MtrunA17Chr6g0458861 or NoduleIII_MtrunA17Chr7g0252641

111. ribulose-bisphosphate carboxylase (NoduleIII_RIBULOSE-BISPHOSPHATE-CARBOXYLASE-RXN_H)
   NoduleIII_WATER + NoduleIII_CARBON-DIOXIDE + NoduleIII_D-RIBULOSE-15-P2 → 2 NoduleIII_PROTON + 2 NoduleIII_G3P  (H)
   Genes: NoduleIII_MtrunA17Chr7g0215381 or NoduleIII_MtrunA17Chr7g0215421 or NoduleIII_MtrunA17Chr7g0215431 or NoduleIII_MtrunA17Chr4g0072241 or NoduleIII_MtrunA17Chr6g0457461 or NoduleIII_MtrunA17Chr7g0276021 or NoduleIII_MtrunA17Chr7g0246961 or NoduleIII_MtrunA17Chr4g0016361 or NoduleIII_MtrunA17Chr6g0457471 or NoduleIII_MtrunA17Chr6g0470731 or NoduleIII_MtrunA17Chr5R0187960 or NoduleIII_MtrunA17Chr1g0213131 or NoduleIII_MtrunA17Chr1g0213141

112. phosphoglycerate kinase (NoduleIII_PHOSGLYPHOS-RXN_M)
   NoduleIII_ATP + NoduleIII_G3P ⇌ NoduleIII_ADP + NoduleIII_DPG  (M)
   Genes: NoduleIII_MtrunA17Chr6g0457691 or NoduleIII_MtrunA17Chr2g0310601

113. glyceraldehyde-3-phosphate dehydrogenase (NADP+) (phosphorylating) (NoduleIII_1.2.1.13-RXN_M)
   NoduleIII_PROTON + NoduleIII_NADPH + NoduleIII_DPG → NoduleIII_Pi + NoduleIII_NADP + NoduleIII_GAP  (M)
   Genes: NoduleIII_MtrunA17Chr8g0357071 or NoduleIII_MtrunA17Chr8g0360951 or NoduleIII_MtrunA17Chr8g0360961 or NoduleIII_MtrunA17Chr3g0122971 or NoduleIII_MtrunA17Chr4g0057861 or NoduleIII_MtrunA17Chr2g0310421 or NoduleIII_MtrunA17Chr4g0074171 or NoduleIII_MtrunA17Chr3g0144151 or NoduleIII_MtrunA17Chr6g0458861

114. phosphoglycerate kinase (NoduleIII_PHOSGLYPHOS-RXN_V)
   NoduleIII_G3P + NoduleIII_ATP ⇌ NoduleIII_DPG + NoduleIII_ADP  (V)
   Genes: NoduleIII_MtrunA17Chr6g0457691 or NoduleIII_MtrunA17Chr2g0310621 or NoduleIII_MtrunA17Chr2g0310611

115. glyceraldehyde-3-phosphate dehydrogenase (NADP+) (phosphorylating) (NoduleIII_1.2.1.13-RXN_V)
   NoduleIII_PROTON + NoduleIII_NADPH + NoduleIII_DPG → NoduleIII_Pi + NoduleIII_NADP + NoduleIII_GAP  (V)
   Genes: NoduleIII_MtrunA17Chr8g0357071 or NoduleIII_MtrunA17Chr8g0360951 or NoduleIII_MtrunA17Chr8g0360961 or NoduleIII_MtrunA17Chr4g0057861 or NoduleIII_MtrunA17Chr2g0310421 or NoduleIII_MtrunA17Chr4g0074171 or NoduleIII_MtrunA17Chr3g0144151 or NoduleIII_MtrunA17Chr6g0458861